blankName (saracardoso/Metabolic_Models): Transport reactions (part 2 of 21)
Organism: Homo sapiens
4034 reactions and 586 genes.

reaction | equation | compartment | EC | gene rule | PMID
MAR06112 | HCO3- [cytosol] + S-glutathionyl-2-4-dinitrobenzene [cytosol] + thyroxine [extracellular] <-> HCO3- [extracellular] + S-glutathionyl-2-4-dinitrobenzene [extracellular] + thyroxine [cytosol] | several | - | SLCO1A2 and SLCO1B3 | 14579113, 11076396
MAR06115 | HCO3- [cytosol] + S-glutathionyl-2-4-dinitrobenzene [cytosol] + triiodothyronine [extracellular] <-> HCO3- [extracellular] + S-glutathionyl-2-4-dinitrobenzene [extracellular] + triiodothyronine [cytosol] | several | - | SLCO1A2 and SLCO1B3 | 14579113, 11076396
MAR06121 | HCO3- [cytosol] + prostaglandin E2 [extracellular] + S-glutathionyl-2-4-dinitrobenzene [cytosol] <-> HCO3- [extracellular] + prostaglandin E2 [cytosol] + S-glutathionyl-2-4-dinitrobenzene [extracellular] | several | - | SLCO1A2 and SLCO1B3 | 14579113, 11076396
MAR06125 | arachidonate [extracellular] + HCO3- [cytosol] + S-glutathionyl-ethacrynic acid [cytosol] <-> arachidonate [cytosol] + HCO3- [extracellular] + S-glutathionyl-ethacrynic acid [extracellular] | several | - | SLCO1B1 | 14579113, 11076396
MAR00411 | arachidonate [cytosol] + ATP [cytosol] + H2O [cytosol] -> ADP [cytosol] + arachidonate [extracellular] + H+ [cytosol] + Pi [cytosol] | several | - | ABCA1 | 16858612 Closed in the default model.
MAR00016 | 0.0001 (10Z)-heptadecenoic acid + 0.0023 (11Z,14Z)-eicosadienoic acid + 0.0003 (11Z,14Z,17Z)-eicosatrienoic acid + 0.0002 (13Z)-eicosenoic acid + 0.003 (13Z)-octadecenoic acid + 0.0001 (13Z,16Z)-docosadienoic acid + 0.0001 (4Z,7Z,10Z,13Z,16Z)-DPA + 0.0001 (6Z,9Z)-octadecadienoic acid + 0.0001 (6Z,9Z,12Z,15Z,18Z)-TPA + 0.0001 (6Z,9Z,12Z,15Z,18Z,21Z)-THA + 0.0001 (7Z)-octadecenoic acid + 0.0004 (7Z)-tetradecenoic acid + 0.0023 (9E)-tetradecenoic acid + 0.0001 (9Z,12Z,15Z,18Z)-TTA + 0.0001 (9Z,12Z,15Z,18Z,21Z)-TPA + 0.0001 10,13,16,19-docosatetraenoic acid + 0.0001 10,13,16-docosatriynoic acid + 0.0001 12,15,18,21-tetracosatetraenoic acid + 0.0001 13,16,19-docosatrienoic acid + 0.0045 7-palmitoleic acid + 0.0002 8,11-eicosadienoic acid + 0.001 9-eicosenoic acid + 0.0037 9-heptadecylenic acid + 0.0008 adrenic acid + 0.0051 arachidonate + 0.0002 behenic acid + 0.0001 cerotic acid + 0.0001 cis-cetoleic acid + 0.0002 cis-erucic acid + 0.0046 cis-gondoic acid + 0.0204 cis-vaccenic acid + 0.0012 DHA + 0.0021 dihomo-gamma-linolenate + 0.0009 DPA + 0.0009 eicosanoate + 0.0001 elaidate + 0.0009 EPA + 0.0005 gamma-linolenate + 0.0001 henicosanoic acid + 0.0061 lauric acid + 0.0001 lignocerate + 0.1573 linoleate + 0.0073 linolenate + 0.0001 margaric acid + 0.0001 mead acid + 0.035 myristic acid + 0.0001 nervonic acid + 0.0001 nonadecylic acid + 0.383 oleate + 0.0004 omega-3-arachidonic acid + 0.2478 palmitate + 0.0395 palmitolate + 0.0039 pentadecylic acid + 0.0001 physeteric acid + 0.0613 stearate + 0.0001 stearidonic acid + 0.0001 tricosanoic acid + 0.0001 tridecylic acid + 0.0001 ximenic acid -> NEFA blood pool out | extracellular | - | - | - Closed in the default model.
MAR00408 | arachidonate [extracellular] -> arachidonate [cytosol] | several | - | SLC27A6 or FABP3 or SLC27A1 or CD36 or SLC27A3 or FABP2 or FABP1 or FABP7 or FABP5 or SLC27A4 or FABP6 or FABP4 or FABP12 or FABP9 | 12883891, 12856180, 11023036, 1554704, 18021224, 4553030, 793184, 8725559, 8781017, 12739169 Closed in the default model.
MAR00984 | arachidonate [cytosol] -> arachidonate [nucleus] | several | - | - | - Closed in the default model.
Intracellular Transport | arachidonate [cytosol] <-> arachidonate [endoplasmic reticulum] | several | - | - | -
ATP-Binding Cassette (ABC) Tcdb:3.A.1.203.3 | arachidonate [cytosol] + ATP [cytosol] + H2O [cytosol] -> ADP [cytosol] + arachidonate [peroxisome] + H+ [cytosol] + Pi [cytosol] | several | - | ABCD1 | 18619829
Utilized Transport | arachidonate [cytosol] + L-carnitine [endoplasmic reticulum] -> arachidonate [endoplasmic reticulum] + L-carnitine [cytosol] | several | - | - | 17466261 Closed in the default model.
MAR08676 | L-carnitine [cytosol] -> L-carnitine [extracellular] | several | - | SLC22A4 or SLC22A5 | - Closed in the default model.
MAR08677 | L-carnitine [extracellular] + Na+ [extracellular] -> L-carnitine [cytosol] + Na+ [cytosol] | several | - | SLC22A16 or SLC22A15 or SLC22A5 | - Closed in the default model.
MAR00158 | butyryl-CoA [mitochondria] + L-carnitine [cytosol] <-> butyryl-CoA [cytosol] + L-carnitine [mitochondria] | several | - | ELOVL5 or AGPAT4 or PNPLA3 or TAFAZZIN or LPCAT3 or LPGAT1 or MBOAT7 or ESCO1 or MBOAT2 or EGFR or OXSM or AGPAT3 or SLC33A1 or ELOVL6 or ESCO2 or LPCAT4 or HYAL3 or ELOVL2 | 14598172, 6361812, 8132483
MAR00157 | butyryl-CoA [cytosol] -> butyryl-CoA [mitochondria] | several | - | - | - Closed in the default model.
Transport of Hexadecenoate (N-C16:1) via Carnitine Antiport, Mitochondrial | L-carnitine [mitochondria] + palmitolate [cytosol] -> L-carnitine [cytosol] + palmitolate [mitochondria] | several | 2.7.1.91 | - | 22041191 Closed in the default model.
MAR02590 | L-carnitine [cytosol] -> L-carnitine [mitochondria] | several | - | SLC25A20 or SLC22A5 | 10460205, 1296165, 16288981, 17466261, 2199597, 6219439, 6361812, 8353366 Closed in the default model.
MAR03026 | L-carnitine [cytosol] -> L-carnitine [peroxisome] | several | - | SLC22A5 | 10460205, 1296165, 16288981, 17466261, 2199597, 6219439, 6361812, 8353366 Closed in the default model.
Facilitated Diffusion | L-carnitine [cytosol] + L-palmitoylcarnitine [peroxisome] <-> L-carnitine [peroxisome] + L-palmitoylcarnitine [cytosol] | several | - | - | 14598172, 1735445, 18406340, 1988962, 2351134, 2355017, 6361812, 7892212, 8132483
Esterification of Butyrylcoa to Butyrylcarnitine for Transport | butyryl-CoA + L-carnitine <-> CoA + O-butanoylcarnitine | peroxisome | - | CROT | 11356164, 15492013
Transport of Bytyrylcarnitine from Peroxisomes | O-butanoylcarnitine [peroxisome] <-> O-butanoylcarnitine [cytosol] | several | - | SLC25A20 | 11257506
Transport of Bytyrylcarnitine into Mitochondrial Matrix | O-butanoylcarnitine [cytosol] <-> O-butanoylcarnitine [mitochondria] | several | - | SLC25A20 | 11257506
Transport of Butyryl Carnitine | O-butanoylcarnitine [extracellular] <-> O-butanoylcarnitine [cytosol] | several | - | - | -
Esterification of Of Hexanoylcoa for Transport into Cytosol | hexanoyl-CoA + L-carnitine <-> CoA + Hexanoyl Carnitine | peroxisome | - | CROT | 15492013
Transport of Hexanoylcarnitine into Cytosol | Hexanoyl Carnitine [peroxisome] <-> Hexanoyl Carnitine [cytosol] | several | - | SLC25A20 | 11257506
Transport of Hexanoyl Carnitine | Hexanoyl Carnitine [extracellular] <-> Hexanoyl Carnitine [cytosol] | several | - | - | -
Transport of L-Palmitoylcarnitine | L-palmitoylcarnitine [cytosol] + Na+ [cytosol] -> Na+ [extracellular] + L-palmitoylcarnitine [extracellular] | several | - | SLC22A5 | - Closed in the default model.
Transport of L-Palmitoylcarnitine | L-palmitoylcarnitine [extracellular] <-> L-palmitoylcarnitine [cytosol] | several | - | - | -
MAR02777 | L-carnitine [cytosol] -> L-carnitine [endoplasmic reticulum] | several | - | SLC22A5 | 10460205, 1296165, 16288981, 17466261, 2199597, 6219439, 6361812, 8353366 Closed in the default model.
Utilized Transport | L-carnitine [endoplasmic reticulum] + palmitate [cytosol] <-> L-carnitine [cytosol] + palmitate [endoplasmic reticulum] | several | - | - | 17466261
L-Carnitine Outward Transport (H+ Antiport) | H+ [extracellular] + L-carnitine [cytosol] -> H+ [cytosol] + L-carnitine [extracellular] | several | - | SLC22A4 | 12883891
Carnitine Transport by Atb0 | chloride [extracellular] + L-carnitine [extracellular] + 2 Na+ [extracellular] -> chloride [cytosol] + L-carnitine [cytosol] + 2 Na+ [cytosol] | several | - | SLC6A14 | - Closed in the default model.
Facilitated Diffusion | L-carnitine [cytosol] + linoleic-carnitine [peroxisome] -> L-carnitine [peroxisome] + linoleic-carnitine [cytosol] | several | - | - | 14598172, 1735445, 18406340, 1988962, 2351134, 2355017, 6361812, 7892212, 8132483
Transport of Linoleyl Carnitine, Sodium Symport | linoleic-carnitine [cytosol] + Na+ [cytosol] -> Na+ [extracellular] + linoleic-carnitine [extracellular] | several | 3.1.1.4 | - | - Closed in the default model.
Transport of Linoleyl Carnitine | linoleic-carnitine [extracellular] <-> linoleic-carnitine [cytosol] | several | - | - | -
Transport of Linoleyl Carnitine, Diffusion | linoleic-carnitine [cytosol] -> linoleic-carnitine [extracellular] | several | - | - | - Closed in the default model.
Facilitated Diffusion | L-carnitine [cytosol] + arachidonyl-carnitine [peroxisome] -> arachidonyl-carnitine [cytosol] + L-carnitine [peroxisome] | several | - | - | 14598172, 1735445, 18406340, 1988962, 2351134, 2355017, 6361812, 7892212, 8132483
Utilized Transport | L-carnitine [endoplasmic reticulum] + oleate [cytosol] <-> L-carnitine [cytosol] + oleate [endoplasmic reticulum] | several | - | - | 17466261
Utilized Transport | L-carnitine [endoplasmic reticulum] + stearidonic acid [cytosol] <-> L-carnitine [cytosol] + stearidonic acid [endoplasmic reticulum] | several | - | - | 17466261
Utilized Transport | gamma-linolenate [endoplasmic reticulum] + L-carnitine [cytosol] -> gamma-linolenate [cytosol] + L-carnitine [endoplasmic reticulum] | several | - | - | 17466261 Closed in the default model.
MAR00403 | ATP [cytosol] + gamma-linolenate [cytosol] + H2O [cytosol] -> ADP [cytosol] + gamma-linolenate [extracellular] + H+ [cytosol] + Pi [cytosol] | several | - | ABCA1 | 16858612
MAR00400 | gamma-linolenate [extracellular] -> gamma-linolenate [cytosol] | several | - | SLC27A6 or FABP3 or SLC27A1 or CD36 or SLC27A3 or FABP2 or FABP1 or FABP7 or FABP5 or SLC27A4 or FABP6 or FABP4 or FABP12 or FABP9 | 12883891, 12856180, 11023036, 1554704, 18021224, 4553030, 793184, 8725559, 8781017, 12739169 Closed in the default model.
Utilized Transport | L-carnitine [endoplasmic reticulum] + linoleate [cytosol] -> L-carnitine [cytosol] + linoleate [endoplasmic reticulum] | several | - | - | 17466261 Closed in the default model.
Utilized Transport | L-carnitine [cytosol] + linolenate [endoplasmic reticulum] -> L-carnitine [endoplasmic reticulum] + linolenate [cytosol] | several | - | - | 17466261 Closed in the default model.
Utilized Transport | L-carnitine [endoplasmic reticulum] + palmitolate [cytosol] <-> L-carnitine [cytosol] + palmitolate [endoplasmic reticulum] | several | - | - | 17466261
Utilized Transport | dihomo-gamma-linolenate [endoplasmic reticulum] + L-carnitine [cytosol] -> dihomo-gamma-linolenate [cytosol] + L-carnitine [endoplasmic reticulum] | several | - | - | 17466261 Closed in the default model.
MAR00407 | ATP [cytosol] + dihomo-gamma-linolenate [cytosol] + H2O [cytosol] -> ADP [cytosol] + dihomo-gamma-linolenate [extracellular] + H+ [cytosol] + Pi [cytosol] | several | - | ABCA1 | 16858612 Closed in the default model.
MAR00404 | dihomo-gamma-linolenate [extracellular] -> dihomo-gamma-linolenate [cytosol] | several | - | SLC27A6 or FABP3 or SLC27A1 or CD36 or SLC27A3 or FABP2 or FABP1 or FABP7 or FABP5 or SLC27A4 or FABP6 or FABP4 or FABP12 or FABP9 | 12856180, 12883891, 11023036, 1554704, 18021224, 4553030, 793184, 8725559, 8781017, 12739169
Transport of Hexadecenoate (N-C16:1) via Carnitine Antiport | L-carnitine [extracellular] + palmitolate [cytosol] <-> L-carnitine [cytosol] + palmitolate [extracellular] | several | 2.7.8.27 | - | 22041191
MAR00225 | palmitolate [extracellular] -> palmitolate [cytosol] | several | - | SLC27A6 or FABP3 or SLC27A1 or CD36 or SLC27A3 or FABP2 or FABP1 or FABP7 or FABP5 or SLC27A4 or FABP6 or FABP4 or FABP12 or FABP9 | 12856180, 12883891, 11023036, 1554704, 18021224, 4553030, 793184, 8725559, 8781017, 12739169 Closed in the default model.
MAR00231 | ATP [cytosol] + H2O [cytosol] + palmitolate [cytosol] -> ADP [cytosol] + H+ [cytosol] + palmitolate [extracellular] + Pi [cytosol] | several | - | ABCA1 | 16858612 Closed in the default model.
MAR00351 | ATP [cytosol] + H2O [cytosol] + linolenate [cytosol] -> ADP [cytosol] + H+ [cytosol] + linolenate [extracellular] + Pi [cytosol] | several | - | ABCA1 | 16858612 Closed in the default model.
MAR00348 | linolenate [extracellular] -> linolenate [cytosol] | several | - | SLC27A6 or FABP3 or SLC27A1 or CD36 or SLC27A3 or FABP2 or FABP1 or FABP7 or FABP5 or SLC27A4 or FABP6 or FABP4 or FABP12 or FABP9 | 12883891, 12856180, 11023036, 1554704, 18021224, 4553030, 793184, 8725559, 8781017, 12739169
Transport of Octadecenoyl Coeznyme A into the Enterocytes | 2 oleate [cytosol] <-> 2 oleate [endoplasmic reticulum] | several | - | FABP1 | 9555061, 18511927, 9054409, 9082452, 19019918
Palmitate Er Export | palmitate [endoplasmic reticulum] -> palmitate [cytosol] | several | - | - | - Closed in the default model.
MAR00224 | ATP [cytosol] + H2O [cytosol] + palmitate [cytosol] -> ADP [cytosol] + H+ [cytosol] + palmitate [extracellular] + Pi [cytosol] | several | - | ABCA1 | 16858612 Closed in the default model.
MAR00216 | palmitate [extracellular] -> palmitate [cytosol] | several | - | SLC27A6 or FABP3 or SLC27A1 or CD36 or SLC27A3 or FABP2 or FABP1 or FABP7 or FABP5 or SLC27A4 or FABP6 or FABP4 or FABP12 or FABP9 | 12883891, 12856180, 11023036, 1554704, 18021224, 4553030, 793184, 8725559, 8781017, 12739169 Closed in the default model.
ATP-Binding Cassette (ABC) Tcdb:3.A.1.203.3 | ATP [cytosol] + H2O [cytosol] + palmitate [cytosol] -> ADP [cytosol] + H+ [cytosol] + palmitate [peroxisome] + Pi [cytosol] | several | - | ABCD1 | 18619829 Closed in the default model.
MAR09678 | palmitate [peroxisome] -> palmitate [cytosol] | several | - | - | - Closed in the default model.
MAR08939 | Na+ [extracellular] + palmitate [extracellular] -> Na+ [cytosol] + palmitate [cytosol] | several | 6.2.1.- | SLC27A6 or SLC27A1 or SLC27A3 or SLC27A4 | - Closed in the default model.
Transport of Hexadecanoate | ATP [cytosol] + CoA [cytosol] + palmitate [extracellular] -> AMP [cytosol] + palmitoyl-CoA [cytosol] + PPi [cytosol] | several | - | SLC27A4 | 10518211, 20086080, 12856180, 26635907 Closed in the default model.
MAR03011 | ATP [cytosol] + H2O [cytosol] + palmitoyl-CoA [cytosol] -> ADP [cytosol] + H+ [cytosol] + palmitoyl-CoA [peroxisome] + Pi [cytosol] | several | - | IDH3G or PDZD4 or ABCD1 or SLC6A8 or PNCK or DUSP9 or SSR4 or SRPK3 or BCAP31 or PLXNB3 or L1CAM | 18619829 Closed in the default model.
Fatty Acid Intracellular Transport | palmitoyl-CoA [cytosol] -> palmitoyl-CoA [peroxisome] | several | - | - | - Closed in the default model.
Transport of Palmitoyl Coenzyme A | 2 palmitoyl-CoA [cytosol] <-> 2 palmitoyl-CoA [endoplasmic reticulum] | several | - | FABP1 | 9555061, 18511927, 9054409, 9082452, 19019918
MAR06123 | arachidonate [extracellular] + glutathionyl-leukotriene C4 [cytosol] + HCO3- [cytosol] -> arachidonate [cytosol] + glutathionyl-leukotriene C4 [extracellular] + HCO3- [extracellular] | several | - | SLCO1B1 | 14579113, 11076396 Closed in the default model.
MAR06133 | dehydroepiandrosterone sulfate [extracellular] + glutathionyl-leukotriene C4 [cytosol] + HCO3- [cytosol] <-> dehydroepiandrosterone sulfate [cytosol] + glutathionyl-leukotriene C4 [extracellular] + HCO3- [extracellular] | several | - | SLCO1B1 | 14579113, 11076396
MAR07951 | dehydroepiandrosterone sulfate [cytosol] -> dehydroepiandrosterone sulfate [endoplasmic reticulum] | several | - | - | - Closed in the default model.
Dhea Transport by ABCa11 | ATP [cytosol] + dehydroepiandrosterone sulfate [cytosol] + H2O [cytosol] -> ADP [cytosol] + dehydroepiandrosterone sulfate [extracellular] + H+ [cytosol] + Pi [cytosol] | several | - | ABCC11 | - Closed in the default model.
MAR06134 | dehydroepiandrosterone sulfate [extracellular] + HCO3- [cytosol] + S-glutathionyl-2-4-dinitrobenzene [cytosol] -> dehydroepiandrosterone sulfate [cytosol] + HCO3- [extracellular] + S-glutathionyl-2-4-dinitrobenzene [extracellular] | several | - | SLCO1B1 | 14579113, 11076396 Closed in the default model.
MAR06127 | HCO3- [cytosol] + leukotriene C4 [extracellular] + S-glutathionyl-2-4-dinitrobenzene [cytosol] <-> HCO3- [extracellular] + leukotriene C4 [cytosol] + S-glutathionyl-2-4-dinitrobenzene [extracellular] | several | - | SLCO1B1 | 14579113, 11076396
MAR06137 | bilirubin-bisglucuronoside [extracellular] + HCO3- [cytosol] + S-glutathionyl-2-4-dinitrobenzene [cytosol] <-> bilirubin-bisglucuronoside [cytosol] + HCO3- [extracellular] + S-glutathionyl-2-4-dinitrobenzene [extracellular] | several | - | SLCO1B1 | 14579113, 11076396
MAR06250 | bilirubin-bisglucuronoside [cytosol] -> bilirubin-bisglucuronoside [extracellular] | several | - | SLC22A10 | 12883891, 12856180, 11023036, 1554704, 18021224, 4553030, 793184, 8725559, 8781017, 12739169 Closed in the default model.
MAR06104 | bilirubin-bisglucuronoside [extracellular] + GSH [cytosol] + HCO3- [cytosol] -> bilirubin-bisglucuronoside [cytosol] + GSH [extracellular] + HCO3- [extracellular] | several | - | SLCO1B1 | 11076394, 11076396, 14579113 Closed in the default model.
Glucuronidated Compound Transport | bilirubin-bisglucuronoside [cytosol] <-> bilirubin-bisglucuronoside [endoplasmic reticulum] | several | - | - | -
MAR01895 | ATP [endoplasmic reticulum] + bilirubin-bisglucuronoside [endoplasmic reticulum] + H2O [endoplasmic reticulum] -> ADP [endoplasmic reticulum] + bilirubin-bisglucuronoside [extracellular] + H+ [endoplasmic reticulum] + Pi [endoplasmic reticulum] | several | - | ABCC2 or ABCC1 or ABCC3 | 16983557, 16847695 Closed in the default model.
MAR06136 | bilirubin-bisglucuronoside [extracellular] + glutathionyl-leukotriene C4 [cytosol] + HCO3- [cytosol] -> bilirubin-bisglucuronoside [cytosol] + glutathionyl-leukotriene C4 [extracellular] + HCO3- [extracellular] | several | - | SLCO1B1 | 14579113, 11076396 Closed in the default model.
MAR06142 | 20-hydroxy-arachidonate [cytosol] + glutathionyl-leukotriene C4 [extracellular] + HCO3- [extracellular] -> 20-hydroxy-arachidonate [extracellular] + glutathionyl-leukotriene C4 [cytosol] + HCO3- [cytosol] | several | - | SLCO1B1 | 14579113, 11076396 Closed in the default model.
MAR01898 | glutathionyl-leukotriene C4 [cytosol] + HCO3- [cytosol] + noradrenaline [extracellular] -> glutathionyl-leukotriene C4 [extracellular] + HCO3- [extracellular] + noradrenaline [cytosol] | several | - | SLC7A9 or SLCO1A2 or SLCO1B3 | 14579113 Closed in the default model.
MAR06184 | glutathionyl-leukotriene C4 [cytosol] + HCO3- [cytosol] + prostaglandin D2 [extracellular] <-> glutathionyl-leukotriene C4 [extracellular] + HCO3- [extracellular] + prostaglandin D2 [cytosol] | several | - | SLCO1B1 | 14579113, 11076396
MAR06141 | HCO3- [cytosol] + LTD4 [extracellular] + S-glutathionyl-ethacrynic acid [cytosol] <-> HCO3- [extracellular] + LTD4 [cytosol] + S-glutathionyl-ethacrynic acid [extracellular] | several | - | SLCO1B1 | 14579113, 11076396
MAR06143 | 20-hydroxy-arachidonate [cytosol] + HCO3- [extracellular] + S-glutathionyl-2-4-dinitrobenzene [extracellular] -> 20-hydroxy-arachidonate [extracellular] + HCO3- [cytosol] + S-glutathionyl-2-4-dinitrobenzene [cytosol] | several | - | SLCO1B1 | 14579113, 11076396 Closed in the default model.
MAR01878 | HCO3- [cytosol] + taurocholate [extracellular] -> HCO3- [extracellular] + taurocholate [cytosol] | several | - | SLCO1A2 or SLCO4A1 or SLCO1B3 or SLCO1B1 | - Closed in the default model.
MAR06144 | 20-hydroxy-arachidonate [cytosol] + HCO3- [extracellular] + S-glutathionyl-ethacrynic acid [extracellular] -> 20-hydroxy-arachidonate [extracellular] + HCO3- [cytosol] + S-glutathionyl-ethacrynic acid [cytosol] | several | - | SLCO1B1 | 14579113, 11076396 Closed in the default model.
MAR01899 | HCO3- [cytosol] + noradrenaline [extracellular] + S-glutathionyl-2-4-dinitrobenzene [cytosol] -> HCO3- [extracellular] + noradrenaline [cytosol] + S-glutathionyl-2-4-dinitrobenzene [extracellular] | several | - | SLC7A9 or SLCO1A2 or SLCO1B3 | 14579113 Closed in the default model.
MAR06146 | HCO3- [cytosol] + S-glutathionyl-2-4-dinitrobenzene [cytosol] + thromboxane B2 [extracellular] <-> HCO3- [extracellular] + S-glutathionyl-2-4-dinitrobenzene [extracellular] + thromboxane B2 [cytosol] | several | - | SLCO1B1 | 14579113, 11076396
MAR06153 | HCO3- [cytosol] + leukotriene B4 [extracellular] + S-glutathionyl-ethacrynic acid [cytosol] <-> HCO3- [extracellular] + leukotriene B4 [cytosol] + S-glutathionyl-ethacrynic acid [extracellular] | several | - | SLCO1B1 | 14579113, 11076396
MAR06156 | HCO3- [cytosol] + leukotriene E4 [extracellular] + S-glutathionyl-ethacrynic acid [cytosol] <-> HCO3- [extracellular] + leukotriene E4 [cytosol] + S-glutathionyl-ethacrynic acid [extracellular] | several | - | SLCO1B1 | 14579113, 11076396
MAR06159 | HCO3- [cytosol] + leukotriene F4 [extracellular] + S-glutathionyl-ethacrynic acid [cytosol] <-> HCO3- [extracellular] + leukotriene F4 [cytosol] + S-glutathionyl-ethacrynic acid [extracellular] | several | - | SLCO1B1 | 14579113, 11076396
MAR06164 | HCO3- [cytosol] + prostaglandin A1 [extracellular] + S-glutathionyl-2-4-dinitrobenzene [cytosol] <-> HCO3- [extracellular] + prostaglandin A1 [cytosol] + S-glutathionyl-2-4-dinitrobenzene [extracellular] | several | - | SLCO1B1 | 14579113, 11076396
MAR06167 | HCO3- [cytosol] + prostaglandin A2 [extracellular] + S-glutathionyl-2-4-dinitrobenzene [cytosol] <-> HCO3- [extracellular] + prostaglandin A2 [cytosol] + S-glutathionyl-2-4-dinitrobenzene [extracellular] | several | - | SLCO1B1 | 14579113, 11076396
MAR06174 | HCO3- [cytosol] + prostaglandin B2 [extracellular] + S-glutathionyl-ethacrynic acid [cytosol] <-> HCO3- [extracellular] + prostaglandin B2 [cytosol] + S-glutathionyl-ethacrynic acid [extracellular] | several | - | SLCO1B1 | 14579113, 11076396
MAR06191 | HCO3- [cytosol] + prostaglandin E1 [extracellular] + S-glutathionyl-2-4-dinitrobenzene [cytosol] <-> HCO3- [extracellular] + prostaglandin E1 [cytosol] + S-glutathionyl-2-4-dinitrobenzene [extracellular] | several | - | SLCO1B1 | 14579113, 11076396
MAR06195 | HCO3- [cytosol] + prostaglandin E3 [extracellular] + S-glutathionyl-ethacrynic acid [cytosol] <-> HCO3- [extracellular] + prostaglandin E3 [cytosol] + S-glutathionyl-ethacrynic acid [extracellular] | several | - | SLCO1B1 | 14579113, 11076396
MAR06197 | HCO3- [cytosol] + prostaglandin F1alpha [extracellular] + S-glutathionyl-2-4-dinitrobenzene [cytosol] <-> HCO3- [extracellular] + prostaglandin F1alpha [cytosol] + S-glutathionyl-2-4-dinitrobenzene [extracellular] | several | - | SLCO1B1 | 14579113, 11076396
MAR06236 | GSH [cytosol] + HCO3- [cytosol] + prostaglandin F2alpha [extracellular] <-> GSH [extracellular] + HCO3- [extracellular] + prostaglandin F2alpha [cytosol] | several | - | SLCO2A1 | 11076394, 11076396, 14579113
Transport of Phosphoenolpyruvate | HCO3- [extracellular] + PEP [cytosol] <-> HCO3- [cytosol] + PEP [extracellular] | several | 1.5.1.2 | - | -
MAR01900 | HCO3- [cytosol] + noradrenaline [extracellular] + S-glutathionyl-ethacrynic acid [cytosol] -> HCO3- [extracellular] + noradrenaline [cytosol] + S-glutathionyl-ethacrynic acid [extracellular] | several | - | SLC7A9 or SLCO1A2 or SLCO1B3 | 14579113 Closed in the default model.
Transport of Deoxycholate, Antiport with Bicarbonate | 3alpha,12alpha-dihydroxy-5beta-cholanate [cytosol] + HCO3- [extracellular] <-> HCO3- [cytosol] + 3alpha,12alpha-dihydroxy-5beta-cholanate [extracellular] | several | - | - | 9334206
MAR01902 | HCO3- [cytosol] + serotonin [extracellular] + S-glutathionyl-2-4-dinitrobenzene [cytosol] -> HCO3- [extracellular] + serotonin [cytosol] + S-glutathionyl-2-4-dinitrobenzene [extracellular] | several | - | SLC7A9 or SLCO1A2 or SLCO1B3 | 14579113 Closed in the default model.
Transport of Taurodeoxycholate, Antiport with Bicarbonate | HCO3- [extracellular] + taurodeoxycholate [cytosol] <-> HCO3- [cytosol] + taurodeoxycholate [extracellular] | several | - | - | 9334206
MAR01903 | HCO3- [cytosol] + serotonin [extracellular] + S-glutathionyl-ethacrynic acid [cytosol] -> HCO3- [extracellular] + serotonin [cytosol] + S-glutathionyl-ethacrynic acid [extracellular] | several | - | SLC7A9 or SLCO1A2 or SLCO1B3 | 14579113 Closed in the default model.
Transport of 5Beta-Cholestane-3Alpha, 7Alpha, 12Alpha, 24S, 25-Pentol, Atiport with Bicarbonate | HCO3- [extracellular] + 5beta-cholestane-3alpha,7alpha,12alpha,24s,25-pentol [cytosol] -> HCO3- [cytosol] + 5beta-cholestane-3alpha,7alpha,12alpha,24s,25-pentol [extracellular] | several | - | - | 9334206 Closed in the default model.
MAR01904 | acetylcholine [extracellular] + glutathionyl-leukotriene C4 [cytosol] + HCO3- [cytosol] -> acetylcholine [cytosol] + glutathionyl-leukotriene C4 [extracellular] + HCO3- [extracellular] | several | - | SLC7A9 or SLCO1A2 or SLCO1B3 | 14579113 Closed in the default model.
MAR06245 | acetylcholine [cytosol] -> acetylcholine [extracellular] | several | - | SLC22A2 or SLC22A3 or SLC22A1 | 12883891 Closed in the default model.
MAR01905 | acetylcholine [extracellular] + HCO3- [cytosol] + S-glutathionyl-2-4-dinitrobenzene [cytosol] -> acetylcholine [cytosol] + HCO3- [extracellular] + S-glutathionyl-2-4-dinitrobenzene [extracellular] | several | - | SLC7A9 or SLCO1A2 or SLCO1B3 | 14579113 Closed in the default model.
MAR07681 | 3 acetylcholine [cytosol] + 2 ATP [cytosol] + 2 H2O [cytosol] -> 3 acetylcholine [extracellular] + 2 ADP [cytosol] + 2 H+ [cytosol] + 2 Pi [cytosol] | several | - | SLC18A3 | - Closed in the default model.
MAR01906 | acetylcholine [extracellular] + HCO3- [cytosol] + S-glutathionyl-ethacrynic acid [cytosol] -> acetylcholine [cytosol] + HCO3- [extracellular] + S-glutathionyl-ethacrynic acid [extracellular] | several | - | SLC7A9 or SLCO1A2 or SLCO1B3 | 14579113 Closed in the default model.
MAR08363 | acetylcholine [cytosol] -> acetylcholine [nucleus] | several | - | - | - Closed in the default model.
Acetylcholine Secretion via Secretory Vesicle (ATP Driven) | acetylcholine [cytosol] + ATP [cytosol] + H2O [cytosol] -> acetylcholine [extracellular] + ADP [cytosol] + H+ [cytosol] + Pi [cytosol] | several | - | SLC18A3 | 12827358, 15383652 Closed in the default model.
MAR06216 | acetylcholine [extracellular] + GSH [cytosol] + HCO3- [cytosol] -> acetylcholine [cytosol] + GSH [extracellular] + HCO3- [extracellular] | several | - | SLCO1A2 and SLCO1B3 | 14579113 Closed in the default model.
Malonate Transport, Antiport with Bicarbonate | HCO3- [extracellular] + malonate [cytosol] -> HCO3- [cytosol] + malonate [extracellular] | several | - | - | 3627105 Closed in the default model.
MAR01914 | HCO3- [cytosol] + sulfate [extracellular] -> HCO3- [extracellular] + sulfate [cytosol] | several | - | SLC26A3 or SLC26A8 or SLC26A1 or SLC26A7 or SLC26A2 or SLC26A9 or SLC26A11 | 12759755 Closed in the default model.
Ursodeoxycholic acid 3-sulfate transport via bicarbonate countertransport | HCO3- [cytosol] + Ursodeoxycholic acid 3-sulfate [extracellular] <-> HCO3- [extracellular] + Ursodeoxycholic acid 3-sulfate [cytosol] | several | - | SLCO1B3 or SLCO1B1 | 19131563
Ursodeoxycholic acid 3-sulfate ABC bile acid transporter | ATP [cytosol] + H2O [cytosol] + Ursodeoxycholic acid 3-sulfate [cytosol] -> ADP [cytosol] + H+ [cytosol] + Pi [cytosol] + Ursodeoxycholic acid 3-sulfate [extracellular] | several | - | ABCC2 or ABCC3 or ABCG2 or ABCC4 | 19131563, 25210150 Closed in the default model.
MAR01913 | 2 ATP [cytosol] + 2 H2O [cytosol] + sulfate [cytosol] -> 2 ADP [cytosol] + 2 H+ [cytosol] + 2 Pi [cytosol] + sulfate [extracellular] | several | - | - | 15297262 Closed in the default model.
MAR04946 | 2 HCO3- [cytosol] + sulfate [extracellular] -> 2 HCO3- [extracellular] + sulfate [cytosol] | several | - | SLC26A3 or SLC26A8 or SLC26A1 or SLC26A7 or SLC26A2 or SLC26A9 or SLC26A11 | 12759755 Closed in the default model.
MAR06530 | chloride [extracellular] + 2 sulfate [cytosol] -> chloride [cytosol] + 2 sulfate [extracellular] | several | - | SLC26A6 | - Closed in the default model.
MAR07699 | 2 Na+ [extracellular] + sulfate [extracellular] -> 2 Na+ [cytosol] + sulfate [cytosol] | several | - | SLC13A1 or SLC13A4 | - Closed in the default model.
MAR07770 | sulfate [cytosol] <-> sulfate [lysosome] | several | - | - | -
Active Transport | ATP [cytosol] + H2O [cytosol] + sulfate [cytosol] -> ADP [cytosol] + H+ [cytosol] + Pi [cytosol] + sulfate [extracellular] | several | 4.1.3.6 | - | 15297262 Closed in the default model.
MAR07700 | 3 Na+ [extracellular] + sulfate [extracellular] -> 3 Na+ [cytosol] + sulfate [cytosol] | several | - | SLC13A1 | - Closed in the default model.
Transport of 5-Hydroxyindoleacetate | sulfate [cytosol] + 5-hydroxyindoleacetate [extracellular] <-> 5-hydroxyindoleacetate [cytosol] + sulfate [extracellular] | several | - | SLC4A1 | -
MAR08736 | oxalate [cytosol] + 2 sulfate [extracellular] -> oxalate [extracellular] + 2 sulfate [cytosol] | several | - | SLC26A6 | -
Transport of Quinolinic Acid | sulfate [cytosol] + quinolinate [extracellular] <-> quinolinate [cytosol] + sulfate [extracellular] | several | - | SLC22A6 | -
MAR09590 | 2 H+ [extracellular] + sulfate [extracellular] -> 2 H+ [cytosol] + sulfate [cytosol] | several | - | SLC26A1 or SLC26A2 | - Closed in the default model.
Folate Transport by Oats | folate [extracellular] + sulfate [cytosol] -> folate [cytosol] + sulfate [extracellular] | several | - | SLC22A7 or SLC22A8 or SLC22A11 | - Closed in the default model.
Transport of Methylmalonate, Antiport with Sulphate | methylmalonate [cytosol] + sulfate [extracellular] <-> sulfate [cytosol] + methylmalonate [extracellular] | several | - | - | 18213522
Transport of Methylmalonate, Antiport with Thio-Sulphate | methylmalonate [cytosol] + thiosulfate [extracellular] <-> thiosulfate [cytosol] + methylmalonate [extracellular] | several | - | - | 18213522
Transport of Methylmalonate, Antiport with Phsophate | methylmalonate [cytosol] + Pi [extracellular] <-> Pi [cytosol] + methylmalonate [extracellular] | several | - | - | 18213522
MAR04433 | glutathionyl-leukotriene C4 [cytosol] + HCO3- [cytosol] + histamine [extracellular] -> glutathionyl-leukotriene C4 [extracellular] + HCO3- [extracellular] + histamine [cytosol] | several | - | SLCO1A2 and SLCO1B3 | 14579113 Closed in the default model.
MAR04999 | histamine [cytosol] -> histamine [extracellular] | several | - | SLC22A2 or SLC22A3 or SLC22A1 | 12883891 Closed in the default model.
MAR04434 | HCO3- [cytosol] + histamine [extracellular] + S-glutathionyl-2-4-dinitrobenzene [cytosol] -> HCO3- [extracellular] + histamine [cytosol] + S-glutathionyl-2-4-dinitrobenzene [extracellular] | several | - | SLCO1A2 and SLCO1B3 | 14579113 Closed in the default model.
MAR07633 | 2 ATP [cytosol] + 2 H2O [cytosol] + 3 histamine [cytosol] -> 2 ADP [cytosol] + 2 H+ [cytosol] + 3 histamine [extracellular] + 2 Pi [cytosol] | several | - | SLC18A1 or SLC18A2 | -
MAR04435 | HCO3- [cytosol] + histamine [extracellular] + S-glutathionyl-ethacrynic acid [cytosol] -> HCO3- [extracellular] + histamine [cytosol] + S-glutathionyl-ethacrynic acid [extracellular] | several | - | SLCO1A2 and SLCO1B3 | 14579113 Closed in the default model.
Histamine Secretion via Secretory Vesicle (ATP Driven) | ATP [cytosol] + H2O [cytosol] + histamine [cytosol] -> ADP [cytosol] + H+ [cytosol] + histamine [extracellular] + Pi [cytosol] | several | 2.7.1.1 | SLC18A1 or SLC18A2 | 12827358, 15383652 Closed in the default model.
MAR04436 | GSH [cytosol] + HCO3- [cytosol] + histamine [extracellular] -> GSH [extracellular] + HCO3- [extracellular] + histamine [cytosol] | several | - | SLCO1A2 and SLCO1B3 | 14579113 Closed in the default model.
S-Adenosyl-L-Methionine:Histamine N-Tele-Methyltransferase, Extracellular | histamine + SAM -> H+ + SAH + N-methylhistamine | extracellular | - | HNMT | 12358773
MAR05432 | HCO3- [cytosol] + Na+ [cytosol] -> HCO3- [extracellular] + Na+ [extracellular] | several | - | SLC4A7 | -
MAR05448 | HCO3- [cytosol] + 2 Na+ [cytosol] -> HCO3- [extracellular] + 2 Na+ [extracellular] | several | - | SLC4A4 or SLC4A5 | 14722772 Closed in the default model.
MAR06061 | GSH [cytosol] + HCO3- [cytosol] + taurolithocholate [extracellular] -> GSH [extracellular] + HCO3- [extracellular] + taurolithocholate [cytosol] | several | - | SLCO1A2 and SLCO1B3 | 11076394, 11076396, 14579113 Closed in the default model.
Transprot of Taurolithocholate, Peroxisomal | taurolithocholate [cytosol] -> taurolithocholate [peroxisome] | several | - | - | - Closed in the default model.
MAR06062 | glycolithocholate [extracellular] + GSH [cytosol] + HCO3- [cytosol] -> glycolithocholate [cytosol] + GSH [extracellular] + HCO3- [extracellular] | several | - | SLCO1A2 and SLCO1B3 | 11076394, 11076396, 14579113 Closed in the default model.
MAR06063 | GSH [cytosol] + HCO3- [cytosol] + ursodeoxycholate [extracellular] -> GSH [extracellular] + HCO3- [extracellular] + ursodeoxycholate [cytosol] | several | - | SLCO1A2 and SLCO1B3 | 11076394, 11076396, 14579113 Closed in the default model.
Transport of Bile Acid, Ursodeoxycholate, Active Transport | ATP [cytosol] + H2O [cytosol] + ursodeoxycholate [cytosol] -> ADP [cytosol] + H+ [cytosol] + Pi [cytosol] + ursodeoxycholate [extracellular] | several | - | ABCC2 or ABCB11 or ABCC3 or ABCC4 | 19498215 Closed in the default model.
MAR06077 | glutathionyl-leukotriene C4 [cytosol] + HCO3- [cytosol] + ursodeoxycholate [extracellular] -> glutathionyl-leukotriene C4 [extracellular] + HCO3- [extracellular] + ursodeoxycholate [cytosol] | several | - | SLCO1A2 and SLCO1B3 | 11076394, 11076396, 14579113 Closed in the default model.
MAR06079 | HCO3- [cytosol] + S-glutathionyl-ethacrynic acid [cytosol] + ursodeoxycholate [extracellular] -> HCO3- [extracellular] + S-glutathionyl-ethacrynic acid [extracellular] + ursodeoxycholate [cytosol] | several | - | SLCO1A2 and SLCO1B3 | 11076394, 11076396, 14579113 Closed in the default model.
Ursodeoxycholic acid transport via bicarbonate countertransport | HCO3- [cytosol] + ursodeoxycholate [extracellular] -> HCO3- [extracellular] + ursodeoxycholate [cytosol] | several | - | SLCO1B3 or SLCO1B1 or SLC51A or SLC51B | 25210150, 26579438 Closed in the default model.
Ursodeoxycholic acid transport via sodium cotransport | 2 Na+ [extracellular] + ursodeoxycholate [extracellular] -> 2 Na+ [cytosol] + ursodeoxycholate [cytosol] | several | - | SLC10A1 or SLC10A2 | 25210150, 26579438 Closed in the default model.
MAR06064 | GSH [cytosol] + HCO3- [cytosol] + tauroursodeoxycholate [extracellular] -> GSH [extracellular] + HCO3- [extracellular] + tauroursodeoxycholate [cytosol] | several | - | SLCO1A2 and SLCO1B3 | 11076394, 11076396, 14579113 Closed in the default model.
MAR06065 | glycoursodeoxycholate [extracellular] + GSH [cytosol] + HCO3- [cytosol] -> glycoursodeoxycholate [cytosol] + GSH [extracellular] + HCO3- [extracellular] | several | - | SLCO1A2 and SLCO1B3 | 11076394, 11076396, 14579113 Closed in the default model.
MAR06066 | GSH [cytosol] + HCO3- [cytosol] + sulfoglycolithocholate [extracellular] -> GSH [extracellular] + HCO3- [extracellular] + sulfoglycolithocholate [cytosol] | several | - | SLCO1A2 and SLCO1B3 | 11076394, 11076396, 14579113 Closed in the default model.
MAR06067 | GSH [cytosol] + HCO3- [cytosol] + sulfotaurolithocholate [extracellular] -> GSH [extracellular] + HCO3- [extracellular] + sulfotaurolithocholate [cytosol] | several | - | SLCO1A2 and SLCO1B3 | 11076394, 11076396, 14579113 Closed in the default model.
MAR06392 | ATP [cytosol] + H2O [cytosol] + sulfotaurolithocholate [cytosol] -> ADP [cytosol] + H+ [cytosol] + Pi [cytosol] + sulfotaurolithocholate [extracellular] | several | - | ABCC1 | 17404808 Closed in the default model.
MAR06089 | glutathionyl-leukotriene C4 [cytosol] + HCO3- [cytosol] + sulfotaurolithocholate [extracellular] -> glutathionyl-leukotriene C4 [extracellular] + HCO3- [extracellular] + sulfotaurolithocholate [cytosol] | several | - | SLCO1A2 and SLCO1B3 | 11076394, 11076396, 14579113 Closed in the default model.
MAR06091 | HCO3- [cytosol] + S-glutathionyl-ethacrynic acid [cytosol] + sulfotaurolithocholate [extracellular] -> HCO3- [extracellular] + S-glutathionyl-ethacrynic acid [extracellular] + sulfotaurolithocholate [cytosol] | several | - | SLCO1A2 and SLCO1B3 | 11076394, 11076396, 14579113 Closed in the default model.
MAR09621 | Na+ [extracellular] + sulfotaurolithocholate [extracellular] -> Na+ [cytosol] + sulfotaurolithocholate [cytosol] | several | - | SLC10A6 | - Closed in the default model.
MAR06071 | glutathionyl-leukotriene C4 [cytosol] + HCO3- [cytosol] + taurolithocholate [extracellular] -> glutathionyl-leukotriene C4 [extracellular] + HCO3- [extracellular] + taurolithocholate [cytosol] | several | - | SLCO1A2 and SLCO1B3 | 11076394, 11076396, 14579113 Closed in the default model.
MAR06072 | HCO3- [cytosol] + S-glutathionyl-2-4-dinitrobenzene [cytosol] + taurolithocholate [extracellular] -> HCO3- [extracellular] + S-glutathionyl-2-4-dinitrobenzene [extracellular] + taurolithocholate [cytosol] | several | - | SLCO1A2 and SLCO1B3 | 11076394, 11076396, 14579113 Closed in the default model.